Exchange/demand reaction in Mitsuokella jalaludinii DSM 13811
Subsystem of AGORA2 Mitsuokella jalaludinii DSM 13811, a genome-scale metabolic model of Mitsuokella jalaludinii DSM 13811, version 2.01. It holds 144 reactions and 105 genes.
Reactions are grouped by the subsystem they have in other AGORA2 strains.

reaction | equation | compartment | EC | gene rule | PMID
Demand for ATP, Cytosolic | ATP + H2O => ADP + H+ + phosphate | cytoplasm | - | - | -
DNA replication | => DNA replication | cytoplasm | - | g.241944.CDS.439 and g.241944.CDS.462 and g.241944.CDS.401 and g.241944.CDS.214 and (g.241944.CDS.791 or g.241944.CDS.471) and g.241944.CDS.1261 and g.241944.CDS.1278 and g.241944.CDS.2142 and unknown genes and g.241944.CDS.1704 and g.241944.CDS.496 and g.241944.CDS.671 and g.241944.CDS.32 and g.241944.CDS.2049 and unknown genes and g.241944.CDS.1750 and g.241944.CDS.971 and g.241944.CDS.2112 and (g.241944.CDS.278 or g.241944.CDS.121 or g.241944.CDS.1191) and g.241944.CDS.651 and g.241944.CDS.1727 | -
Protein biosynthesis | => Protein biosynthesis | cytoplasm | - | unknown gene and g.241944.CDS.1341 and g.241944.CDS.847 and unknown gene and g.241944.CDS.965 and g.241944.CDS.1714 and g.241944.CDS.1199 and unknown gene and g.241944.CDS.1707 and g.241944.CDS.1110 and g.241944.CDS.1102 and g.241944.CDS.918 and g.241944.CDS.1398 and g.241944.CDS.1662 and g.241944.CDS.688 and g.241944.CDS.105 and g.241944.CDS.1291 and g.241944.CDS.102 and g.241944.CDS.14 and g.241944.CDS.1412 and g.241944.CDS.1221 and g.241944.CDS.1657 and g.241944.CDS.592 and g.241944.CDS.1382 and g.241944.CDS.1070 and g.241944.CDS.1718 and g.241944.CDS.860 and g.241944.CDS.683 and g.241944.CDS.1097 and g.241944.CDS.1911 and g.241944.CDS.1880 and g.241944.CDS.1701 and g.241944.CDS.1039 and g.241944.CDS.1394 and g.241944.CDS.1428 and (g.241944.CDS.526 or g.241944.CDS.386) and g.241944.CDS.1266 and g.241944.CDS.1477 and g.241944.CDS.1708 and g.241944.CDS.1661 and g.241944.CDS.345 and g.241944.CDS.1689 and g.241944.CDS.820 and g.241944.CDS.1522 and g.241944.CDS.583 and g.241944.CDS.1200 and g.241944.CDS.1706 and g.241944.CDS.1294 and g.241944.CDS.1441 and g.241944.CDS.854 and g.241944.CDS.1510 and g.241944.CDS.419 and g.241944.CDS.1907 and g.241944.CDS.1544 and g.241944.CDS.973 and g.241944.CDS.551 and g.241944.CDS.1569 and g.241944.CDS.1349 and g.241944.CDS.618 and g.241944.CDS.158 and g.241944.CDS.1331 and g.241944.CDS.1153 and g.241944.CDS.1325 and g.241944.CDS.1380 and g.241944.CDS.446 and g.241944.CDS.260 and g.241944.CDS.1430 and g.241944.CDS.556 and g.241944.CDS.595 and g.241944.CDS.1485 and g.241944.CDS.1131 and g.241944.CDS.1842 and g.241944.CDS.1265 and unknown gene and g.241944.CDS.1269 and g.241944.CDS.1660 and g.241944.CDS.881 | -
RNA transcription | => RNA transcription | cytoplasm | - | g.241944.CDS.722 and g.241944.CDS.74 and g.241944.CDS.2131 and g.241944.CDS.261 and g.241944.CDS.1255 and unknown gene and g.241944.CDS.1389 and g.241944.CDS.713 and g.241944.CDS.1896 and g.241944.CDS.1423 and unknown genes | -
Boundary reactions, cytoplasm, leaves the system: 2-(Hydroxymethyl)phenol; Hydroquinone; Biotin; L-homocysteine; KDO(2)-lipid IV(A) with laurate.
Boundary reactions, cytoplasm, both ways: 4,5-dihydroxy-2,3-pentanedione; Produced biomass.
Boundary reactions, extracellular, both ways: meso-2,6-Diaminoheptanedioate; 2-Demethylmenaquinone 8; 3-methyl-2-oxopentanoate; Acetate; N-acetyl-D-glucosamine; 2-Oxoglutarate; L-alanine; L-alanyl-L-aspartate; L-alanyl-L-glutamine; L-alanyl-L-glutamate; L-alanylglycine; L-alanyl-L-histidine; L-alanyl-L-leucine; L-alanyl-L-threonine; Allantoin; L-arabinose; Arbutin; L-arginine; L-asparagine; (R)-3-hydroxybutyrate; Biotin; benzoate; Benzamide; calcium(2+); Cob(I)alamin; Cadmium; cellobiose; L-cysteinylglycine; Choline; Chloride; Carbon dioxide; Co2+; chromate; cytosine; Cu2+; Dextrin; 2-deoxy-D-ribose; Fe2+; Fe3+; Ferrichrome; Folate; Formate; D-Fructose; Fumarate; D-Galactose; galactitol; D-Glucosamine; D-glucose; L-glutamine; L-glutamate; Glycyl-L-asparagine; Glycyl-L-aspartate; Glycerol; Gly-Cys; Glycyl-L-glutamine; Glycyl-L-glutamate; Glycylleucine; Glycyl-L-methionine; Glycylphenylalanine; Glycylproline; Glycyl-L-tyrosine; Reduced glutathione; Guanine; proton; Water; Hg2+; L-histidine; Hypoxanthine; L-isoleucine; myo-inositol; potassium; D-lactate; L-lactate; Lactose; L-leucine; L-malate; Maltose; D-Mannose; mannotriose (beta-1,4); Melibiose; D-Methionine; L-methionine; L-methionyl-L-alanine; L-Methionine Sulfoxide; magnesium; Mn2+; D-Mannitol; Menaquinone 8; Sodium; Ammonium; NMN; Nitrite; Nitrate; O2; octadecanoate (n-C18:0); Ornithine; Lead; L-phenylalanine; Protoheme; hydrogenphosphate; (R)-Pantothenate; Diphosphate; L-proline; Putrescine; Pyridoxamine; Pyridoxal; Pyridoxine; Ubiquinone-8; Raffinose; D-ribose; Salicin; D-glucitol; L-serine; Siroheme; sulfate; Spermidine; starch, structure 1 (1,6-{7[1,4-Glc], 4[1,4-Glc]}); starch, structure 2 (1,6-{2[1,4-Glc], [1,4-Glc]}); Stachyose; Succinate; Sucrose; Taurine; Thiamin; Thymidine; Trehalose; L-tryptophan; tetradecanoate (n-C14:0); L-tyrosine; uracil; L-valine; Xanthine; aldehydo-D-xylose; Zinc.